agita_genomic (mishakula-group/Dechloromonas_agitata_GSM): coenzyme A biosynthesis III (archaea)
Organism: an organism or community that the file does not name
4 reactions and 2 genes.

- CTP-c0 + L-Cysteine-c0 + 4-phosphopantothenate-c0 => PPi-c0 + 2 H+-c0 + CMP-c0 + (R)-4'-Phosphopantothenoyl-L-cysteine-c0 in the cytosol. (R)-4'-Phosphopantothenate:L-cysteine ligase (EC 6.3.2.5), encoded by NZ_KI912532_1_3503578_3502409.
- H+-c0 + (R)-4'-Phosphopantothenoyl-L-cysteine-c0 => CO2-c0 + Phosphopantetheine-c0 in the cytosol. N-[(R)-4'-Phosphopantothenoyl]-L-cysteine carboxy-lyase (EC 4.1.1.36), encoded by NZ_KI912532_1_3503578_3502409.
- ATP-c0 + Phosphopantetheine-c0 <=> PPi-c0 + Dephospho-CoA-c0 in the cytosol. ATP:pantetheine-4'-phosphate adenylyltransferase (EC 2.7.7.3), encoded by NZ_KI912532_1_1358816_1358352.
- ATP-c0 + L-Cysteine-c0 + 4-phosphopantothenate-c0 => PPi-c0 + 2 H+-c0 + AMP-c0 + (R)-4'-Phosphopantothenoyl-L-cysteine-c0 in the cytosol. (R)-4'-Phosphopantothenate:L-cysteine ligase (EC 6.3.2.5), encoded by NZ_KI912532_1_3503578_3502409.